Model Exported from COBRA Toolbox (emilpaulitz/PCM): MetaCyc:TCA cycle variation V (plant)
Organism: an organism or community that the file does not name
4 reactions and 13 genes.

1. (S)-malate:NAD+ oxidoreductase, EC 1.1.1.37
   NAD+ + Malate ⇌ NADH + Oxaloacetate + H+, proton  (chloroplast)
   Genes: LOC117904394 or LOC117930858

2. acetyl-CoA:oxaloacetate C-acetyltransferase (thioester-hydrolysing), EC 2.3.3.1, 2.3.3.3, 2.3.3.5, 2.3.3.16
   H2O, water + [FA0705] CoA 2:0 [Acetyl coenzyme A] + Oxaloacetate → CoA + H+, proton + Citrate  (chloroplast)
   Genes: lcl_NC_048443.1_prot_XP_034704625.1_42

3. citrate hydro-lyase (cis-aconitate-forming), EC 4.2.1.3
   Citrate ⇌ H2O, water + cis-Aconitate  (chloroplast)
   Genes: LOC117908908 or LOC117926812 or lcl_NC_048434.1_prot_XP_034684539.1_1808 or lcl_NC_048442.1_prot_XP_034701992.1_1103 or lcl_NC_048449.1_prot_XP_034678632.1_756 or lcl_NC_048449.1_prot_XP_034678633.1_757

4. 2-oxoglutarate:NAD+ 2-oxidoreductase (CoA-succinylating);, EC 1.2.1.105
   NAD+ + CoA + alpha-Ketoglutarate, 2-Oxoglutarate → NADH + CO2, carbon dioxide + H+, proton + Succinyl-CoA  (chloroplast)
   Genes: lcl_NC_048435.1_prot_XP_034686260.1_123 or lcl_NC_048444.1_prot_XP_034706120.1_2336 or lcl_NC_048444.1_prot_XP_034706121.1_2337 or lcl_NC_048444.1_prot_XP_034706122.1_2338
   Note: Evidence and GPR from Uniprot or BRENDA

Genes: LOC117904394, LOC117930858, lcl_NC_048443.1_prot_XP_034704625.1_42, LOC117908908, LOC117926812, lcl_NC_048434.1_prot_XP_034684539.1_1808, lcl_NC_048442.1_prot_XP_034701992.1_1103, lcl_NC_048449.1_prot_XP_034678632.1_756, lcl_NC_048449.1_prot_XP_034678633.1_757, lcl_NC_048435.1_prot_XP_034686260.1_123, lcl_NC_048444.1_prot_XP_034706120.1_2336, lcl_NC_048444.1_prot_XP_034706121.1_2337, lcl_NC_048444.1_prot_XP_034706122.1_2338